One subsystem of AGORA2 Klebsiella pneumoniae hvKP1, a genome-scale metabolic model of Klebsiella pneumoniae hvKP1, version 2.01: 15 reactions and 45 genes.
Reactions are grouped by the subsystem they have in other AGORA2 strains.

1. S Propane 1 2 diol dehydratase, EC 4.2.1.28
   (S)-propane-1,2-diol -> H2O + Propanal  (cytoplasm)
   Genes: WP_002915744.1 or WP_002917676.1 or G057_RS15780 or G057_RS22120 or WP_002915750.1 or G057_RS15770 or G057_RS22130 or G057_RS22125 or G057_RS15775 or WP_004185474.1

2. 1,3-propanediol dehydrogenase, EC 1.1.1.202
   3-Hydroxypropanal + H+ + NADH -> Propane-1,3-diol + NAD+  (cytoplasm)

3. 2-Hydroxybutyrate:NAD+ Oxidoreductase, EC 1.1.1.27
   2-Hydroxybutyrate + NAD+ <-> 2-Oxobutanoate + H+ + NADH  (cytoplasm)
   Genes: G057_RS01860 or G057_RS05960 or WP_002904491.1 or G057_RS13085

4. 2-Oxobutanoate formate lyase, EC 2.3.1.54
   2-Oxobutanoate + CoA -> Formate + Propanoyl-CoA  (cytoplasm)
   Genes: G057_RS04835 or G057_RS14230 or G057_RS19395 or G057_RS18510

5. 2-Methylcitrate Synthase, EC 2.3.3.5
   H2O + Oxaloacetate + Propanoyl-CoA -> 2-methylcitrate(3-) + CoA + H+  (cytoplasm)
   Genes: G057_RS16680

6. Propanoyl-CoA:FAD 2,3-oxidoreductase
   FAD + Propanoyl-CoA <-> FADH2 + acryloyl-CoA(4-)  (cytoplasm)
   Genes: G057_RS06495 or WP_004223003.1

7. Phosphate acetyltransferase, EC 2.3.1.8
   phosphate + Propanoyl-CoA -> CoA + Propanoyl phosphate  (cytoplasm)
   Genes: G057_RS02650 or WP_004213203.1 or WP_002913196.1

8. Propionate kinase, EC 2.7.2.1
   ADP + Propanoyl phosphate <-> ATP + Propionate  (cytoplasm)
   Genes: G057_RS19400 or WP_002913195.1 or G057_RS02645 or WP_004185484.1 or G057_RS19400 or G057_RS15695 or G057_RS19400 or WP_004185484.1

9. Acetate Coenzyme A Ligase (ADP-Forming), EC 6.2.1.13
   ATP + CoA + Propionate -> ADP + phosphate + Propanoyl-CoA  (cytoplasm)
   Genes: (G057_RS22860 or WP_002885145.1 or G057_RS23775) and unknown gene

10. S 2 Methyl 3 oxopropanoyl CoA pyruvate carboxyltransferase
   (S)-methylmalonyl-CoA(5-) + Pyruvate <-> Oxaloacetate + Propanoyl-CoA  (cytoplasm)
   Genes: G057_RS21310 or WP_002886928.1

11. Malonyl CoA pyruvate carboxytransferase
   Malonyl-CoA + Pyruvate <-> Acetyl-CoA + Oxaloacetate  (cytoplasm)
   Genes: G057_RS21310 or WP_002886928.1

12. 3-Hydroxypropionate Dehydrogenase, EC 1.1.1.59
   3-hydroxypropionate + NAD+ <-> H+ + 3-oxopropanoate + NADH  (cytoplasm)
   Genes: G057_RS24395

13. 3-Oxopropanoate:NADP+ oxidoreductase (decarboxylating, CoA-acetylating)
   CoA + 3-oxopropanoate + NADP+ <-> H+ + Malonyl-CoA + NADPH  (cytoplasm)
   Genes: G057_RS14375 or WP_004212125.1 or G057_RS08010 or WP_002913227.1 or WP_002920570.1

14. Acetoacetyl Coenzyme A:Acetate Coa-Transferase, EC 6.2.1.16
   Acetoacetate + ATP + CoA -> Acetoacetyl-CoA + AMP + Diphosphate  (cytoplasm)
   Genes: unknown gene and (WP_004183652.1 or G057_RS19550 or WP_004211032.1)

15. methylmalonyl-CoA epimerase, EC 5.1.99.1
   (R)-methylmalonyl-CoA(5-) <-> (S)-methylmalonyl-CoA(5-)  (cytoplasm)
   Genes: WP_004212102.1 or G057_RS14445

Genes: WP_002915744.1, WP_002917676.1, G057_RS15780, G057_RS22120, WP_002915750.1, G057_RS15770, G057_RS22130, G057_RS22125, G057_RS15775, WP_004185474.1, G057_RS01860, G057_RS05960, WP_002904491.1, G057_RS13085, G057_RS24395, WP_004183652.1, G057_RS19550, WP_004211032.1, G057_RS22860, WP_002885145.1, G057_RS23775, G057_RS21310, WP_002886928.1, G057_RS16680, WP_004212102.1, G057_RS14445, G057_RS14375, WP_004212125.1, G057_RS08010, WP_002913227.1, WP_002920570.1, G057_RS04835, G057_RS14230, G057_RS19395, G057_RS18510, G057_RS19400, WP_002913195.1, G057_RS02645, WP_004185484.1, G057_RS15695, G057_RS06495, WP_004223003.1, G057_RS02650, WP_004213203.1, WP_002913196.1

Subsystem: Propanoate metabolism